Microbial metabolism in diverse environments - Stereum hirsutum (part 2 of 2)
KEGG pathway shs01120
Organism: Stereum hirsutum (Eukaryotes > Fungi > Basidiomycetes > Agaricomycetes)
The steps and any description are KEGG's general ones. This genome's genes are matched to them by orthology.

Further reactions:
  L-Glutamate <=> L-Glutamine. 2 L-Glutamate + NAD+ <=> L-Glutamine + 2-Oxoglutarate + NADH + H+ (R00093, EC 1.4.1.14). Catalysed by glutamate synthase (NADH): STEHIDRAFT_74778.
  L-Glutamate <=> 2-Oxoglutarate. L-Glutamate + NAD+ + H2O <=> 2-Oxoglutarate + Ammonia + NADH + H+ (R00243, EC 1.4.1.2). Catalysed by glutamate dehydrogenase: STEHIDRAFT_58778.
  2-Oxoglutarate <=> Succinyl-CoA. 2-Oxoglutarate + CoA + NAD+ <=> Succinyl-CoA + CO2 + NADH + H+ (R08549, EC 1.2.1.105). Catalysed by 2-oxoglutarate dehydrogenase E1 component: STEHIDRAFT_168902; dihydrolipoyl dehydrogenase: STEHIDRAFT_87609; 2-oxoglutarate dehydrogenase E2 component (dihydrolipoamide succinyltransferase): STEHIDRAFT_109302.
  L-Glutamate <=> 4-Aminobutanoate. L-Glutamate <=> 4-Aminobutanoate + CO2 (R00261, EC 4.1.1.15). Catalysed by glutamate decarboxylase: STEHIDRAFT_166653, STEHIDRAFT_79659.
  4-Aminobutanoate <=> Succinate semialdehyde. 4-Aminobutanoate + 2-Oxoglutarate <=> Succinate semialdehyde + L-Glutamate (R01648, EC 2.6.1.19). Catalysed by 4-aminobutyrate aminotransferase: STEHIDRAFT_66883.
  L-Glutamate <=> L-Glutamyl-tRNA(Glu). tRNA(Glu) + L-Glutamate + ATP <=> L-Glutamyl-tRNA(Glu) + Diphosphate + AMP (R05578, EC 6.1.1.17). Catalysed by glutamyl-tRNA synthetase: STEHIDRAFT_139960, STEHIDRAFT_145454, STEHIDRAFT_70520.
  (S)-4-Amino-5-oxopentanoate <=> 5-Aminolevulinate. 5-Aminolevulinate <=> (S)-4-Amino-5-oxopentanoate (R02272, EC 5.4.3.8). Catalysed by glutamate-1-semialdehyde 2,1-aminomutase: STEHIDRAFT_100464.
  5-Aminolevulinate <=> Porphobilinogen. 2 5-Aminolevulinate <=> Porphobilinogen + 2 H2O (R00036, EC 4.2.1.24). Catalysed by porphobilinogen synthase: STEHIDRAFT_118849.
  Porphobilinogen <=> Hydroxymethylbilane. 4 Porphobilinogen + H2O <=> Hydroxymethylbilane + 4 Ammonia (R00084, EC 2.5.1.61). Catalysed by hydroxymethylbilane synthase: STEHIDRAFT_157864, STEHIDRAFT_88841.
  Hydroxymethylbilane <=> Uroporphyrinogen III. Hydroxymethylbilane <=> Uroporphyrinogen III + H2O (R03165, EC 4.2.1.75). Catalysed by uroporphyrinogen-III synthase: STEHIDRAFT_142959.
  Uroporphyrinogen III <=> Precorrin 2. 2 S-Adenosyl-L-methionine + Uroporphyrinogen III <=> 2 S-Adenosyl-L-homocysteine + Precorrin 2 (R03194, EC 2.1.1.107). Catalysed by uroporphyrin-III C-methyltransferase: STEHIDRAFT_90213.
  Precorrin 2 <=> Sirohydrochlorin. Precorrin 2 + NAD+ <=> Sirohydrochlorin + NADH + H+ (R03947, EC 1.3.1.76). Catalysed by precorrin-2 dehydrogenase / sirohydrochlorin ferrochelatase: STEHIDRAFT_134062.
  Isocitrate <=> Glyoxylate. Isocitrate <=> Succinate + Glyoxylate (R00479, EC 4.1.3.1). Catalysed by isocitrate/methylisocitrate lyase: STEHIDRAFT_74721, STEHIDRAFT_86057.
  Isocitrate <=> 2-Oxoglutarate. Isocitrate + NAD+ <=> 2-Oxoglutarate + CO2 + NADH + H+ (R00709, EC 1.1.1.41). Catalysed by isocitrate dehydrogenase (NAD+): STEHIDRAFT_146164, STEHIDRAFT_95675.
  3-Phospho-D-glycerate <=> 3-Phosphonooxypyruvate. 3-Phospho-D-glycerate + NAD+ <=> 3-Phosphonooxypyruvate + NADH + H+ (R01513, EC 1.1.1.95). Catalysed by D-3-phosphoglycerate dehydrogenase / 2-oxoglutarate reductase: STEHIDRAFT_48025.
  D-Fructose 6-phosphate <=> D-Erythrose 4-phosphate. D-Fructose 6-phosphate + Orthophosphate <=> Acetyl phosphate + D-Erythrose 4-phosphate + H2O (R00761, EC 4.1.2.22). Catalysed by xylulose-5-phosphate/fructose-6-phosphate phosphoketolase: STEHIDRAFT_152538.
  D-Ribose 5-phosphate <=> 5-Phospho-alpha-D-ribose 1-diphosphate. ATP + D-Ribose 5-phosphate <=> AMP + 5-Phospho-alpha-D-ribose 1-diphosphate (R01049, EC 2.7.6.1). Catalysed by ribose-phosphate pyrophosphokinase: STEHIDRAFT_124530, STEHIDRAFT_63421.
  L-Pipecolate <=> (S)-2,3,4,5-Tetrahydropyridine-2-carboxylate. L-Pipecolate + Oxygen <=> (S)-2,3,4,5-Tetrahydropyridine-2-carboxylate + Hydrogen peroxide (R02204, EC 1.5.3.7). Catalysed by sarcosine oxidase / L-pipecolate oxidase: STEHIDRAFT_120062, STEHIDRAFT_169783, STEHIDRAFT_169898, STEHIDRAFT_60790.
  L-2-Aminoadipate 6-semialdehyde <=> L-2-Aminoadipate. L-2-Aminoadipate 6-semialdehyde + NAD+ + H2O <=> L-2-Aminoadipate + NADH + H+ (R03102, EC 1.2.1.31). Catalysed by aldehyde dehydrogenase family 7 member A1: STEHIDRAFT_120958.
  L-2-Aminoadipate 6-semialdehyde <=> L-2-Aminoadipate. L-2-Aminoadipate 6-semialdehyde + NADP+ + H2O <=> L-2-Aminoadipate + NADPH + H+ (R03103, EC 1.2.1.31). Catalysed by aldehyde dehydrogenase family 7 member A1: STEHIDRAFT_120958.
  Hydrogen sulfide + O-Acetyl-L-serine <=> Acetate + L-Cysteine. O-Acetyl-L-serine + Hydrogen sulfide <=> L-Cysteine + Acetate (R00897, EC 2.5.1.47). Catalysed by cysteine synthase: STEHIDRAFT_102267, STEHIDRAFT_84109; O-acetylhomoserine/O-acetylserine sulfhydrylase: STEHIDRAFT_147140, STEHIDRAFT_169784.
  L-Serine <=> 5,10-Methylenetetrahydromethanopterin. L-Serine + 5,6,7,8-Tetrahydromethanopterin <=> 5,10-Methylenetetrahydromethanopterin + Glycine + H2O (R09099, EC 2.1.2.1). Catalysed by glycine hydroxymethyltransferase: STEHIDRAFT_171606.
  2-Phospho-D-glycerate <=> 3-Phospho-D-glycerate (R01518, EC 5.4.2.11, 5.4.2.12). Catalysed by 2,3-bisphosphoglycerate-independent phosphoglycerate mutase: STEHIDRAFT_88135; 2,3-bisphosphoglycerate-dependent phosphoglycerate mutase: STEHIDRAFT_50803.
  alpha-D-Glucose 6-phosphate <=> beta-D-Fructose 6-phosphate (R02740, EC 5.3.1.9). Catalysed by glucose-6-phosphate isomerase: STEHIDRAFT_121211.
  3-Fumarylpyruvate <=> Fumarate + Pyruvate. 3-Fumarylpyruvate + H2O <=> Fumarate + Pyruvate (R01085, EC 3.7.1.5). Catalysed by acylpyruvate hydrolase: STEHIDRAFT_108334.
  Benzoate <=> 4-Hydroxybenzoate. Benzoate + [Reduced NADPH---hemoprotein reductase] + Oxygen <=> 4-Hydroxybenzoate + [Oxidized NADPH---hemoprotein reductase] + H2O (R01295, EC 1.14.14.92). Catalysed by benzoate 4-monooxygenase: STEHIDRAFT_94174.
  Formate <=> CO2. Formate + NAD+ <=> H+ + CO2 + NADH (R00519, EC 1.17.1.9). Catalysed by formate dehydrogenase: STEHIDRAFT_150221, STEHIDRAFT_81660.
  S-(Hydroxymethyl)glutathione <=> S-Formylglutathione. S-(Hydroxymethyl)glutathione + NAD+ <=> S-Formylglutathione + NADH + H+ (R06983, EC 1.1.1.284). Catalysed by S-(hydroxymethyl)glutathione dehydrogenase / alcohol dehydrogenase: STEHIDRAFT_122487.
  S-Formylglutathione <=> Formate. S-Formylglutathione + H2O <=> Formate + Glutathione (R00527, EC 3.1.2.12). Catalysed by S-formylglutathione hydrolase: STEHIDRAFT_89624.
  5-Methyltetrahydrofolate <=> 5,10-Methylenetetrahydrofolate. 5-Methyltetrahydrofolate + NADP+ <=> 5,10-Methylenetetrahydrofolate + NADPH + H+ (R01224, EC 1.5.1.53). Catalysed by methylenetetrahydrofolate reductase (NADPH): STEHIDRAFT_157081, STEHIDRAFT_75044.
  D-Gluconic acid <=> 6-Phospho-D-gluconate. ATP + D-Gluconic acid <=> ADP + 6-Phospho-D-gluconate (R01737, EC 2.7.1.12). Catalysed by gluconokinase: STEHIDRAFT_62058.
  2-Dehydro-3-deoxy-D-gluconate <=> (4S)-4,6-Dihydroxy-2,5-dioxohexanoate. 2-Dehydro-3-deoxy-D-gluconate + NAD+ <=> (4S)-4,6-Dihydroxy-2,5-dioxohexanoate + NADH + H+ (R01542, EC 1.1.1.127). Catalysed by 2-dehydro-3-deoxy-D-gluconate 5-dehydrogenase: STEHIDRAFT_119847.
  Urate <=> 5-Hydroxyisourate. Urate + Oxygen + H2O <=> 5-Hydroxyisourate + Hydrogen peroxide (R02106, EC 1.7.3.3). Catalysed by urate oxidase: STEHIDRAFT_117903.
  (S)-Allantoin <=> Allantoate. (S)-Allantoin + H2O <=> Allantoate (R02425, EC 3.5.2.5). Catalysed by allantoinase: STEHIDRAFT_164574.
  Allantoate <=> (S)-Ureidoglycolate + Urea. Allantoate + H2O <=> (S)-Ureidoglycolate + Urea (R02422, EC 3.5.3.4). Catalysed by allantoicase: STEHIDRAFT_86414.
  Urea <=> HCO3- + Ammonia. Urea + 2 H2O <=> HCO3- + 2 Ammonia (R13420, EC 3.5.1.5). Catalysed by urease: STEHIDRAFT_72652.
  Ammonia <=> L-Glutamine. ATP + L-Glutamate + Ammonia <=> ADP + Orthophosphate + L-Glutamine (R00253, EC 6.3.1.2). Catalysed by glutamine synthetase: STEHIDRAFT_155462, STEHIDRAFT_51748.
  1,3,7-Trimethyluric acid <=> 3,6,8-Trimethylallantoin. 1,3,7-Trimethyluric acid + Oxygen + 2 H2O <=> 3,6,8-Trimethylallantoin + CO2 + Hydrogen peroxide (R07981, EC 1.7.3.3). Catalysed by urate oxidase: STEHIDRAFT_117903.
  Acrylic acid <=> Acrylamide. Acrylic acid + Ammonia <=> Acrylamide + H2O (R05551, EC 3.5.1.4). Catalysed by amidase: STEHIDRAFT_110482, STEHIDRAFT_127264, STEHIDRAFT_149861, STEHIDRAFT_161610, STEHIDRAFT_59868, STEHIDRAFT_83852, STEHIDRAFT_98529.
  Sulfate <=> Adenylyl sulfate. ADP + Sulfate <=> Orthophosphate + Adenylyl sulfate (R00530, EC 2.7.7.5). Catalysed by sulfate adenylyltransferase (ADP) / ATP adenylyltransferase: STEHIDRAFT_102585; sulfate adenylyltransferase (ADP) / adenylylsulfatase: STEHIDRAFT_48904.
  3'-Phosphoadenylyl sulfate <=> Adenylyl sulfate. 3'-Phosphoadenylyl sulfate + H2O <=> Adenylyl sulfate + Orthophosphate (R00508, EC 3.1.3.7). Catalysed by 3'(2'), 5'-bisphosphate nucleotidase: STEHIDRAFT_99940.
  Sulfite <=> Sulfate. Sulfite + Oxygen + H2O <=> Sulfate + Hydrogen peroxide (R00533, EC 1.8.3.1). Catalysed by sulfite oxidase: STEHIDRAFT_128265, STEHIDRAFT_156804, STEHIDRAFT_156888, STEHIDRAFT_97142.
  O-Succinyl-L-homoserine + Hydrogen sulfide <=> L-Homocysteine + Succinate (R01288, EC 2.5.1.48). Catalysed by cystathionine gamma-synthase: STEHIDRAFT_104336, STEHIDRAFT_145989, STEHIDRAFT_47912, STEHIDRAFT_75747, STEHIDRAFT_95871.
  Hydrogen sulfide <=> S-Sulfanylglutathione. Hydrogen sulfide + Glutathione + Quinone <=> S-Sulfanylglutathione + Hydroquinone (R11929, EC 1.8.5.8). Catalysed by eukaryotic sulfide quinone oxidoreductase: STEHIDRAFT_74259.
  Methanol <=> Formaldehyde. Methanol + Oxygen <=> Formaldehyde + Hydrogen peroxide (R00608, EC 1.1.3.13). Catalysed by alcohol oxidase: STEHIDRAFT_120848, STEHIDRAFT_138413, STEHIDRAFT_138938, STEHIDRAFT_155230, STEHIDRAFT_162979, STEHIDRAFT_60502, STEHIDRAFT_68504.
  Thiosulfate <=> Sulfite. Thiosulfate + Cyanide ion <=> Sulfite + Thiocyanate (R01931, EC 2.8.1.1). Catalysed by thiosulfate/3-mercaptopyruvate sulfurtransferase: STEHIDRAFT_117726, STEHIDRAFT_132948.
  D-Glucose 1-phosphate <=> UDP-glucose. UTP + D-Glucose 1-phosphate <=> Diphosphate + UDP-glucose (R00289, EC 2.7.7.9). Catalysed by UTP--glucose-1-phosphate uridylyltransferase: STEHIDRAFT_116737, STEHIDRAFT_135880.
  UDP-glucose <=> UDP-glucuronate. UDP-glucose + H2O + 2 NAD+ <=> UDP-glucuronate + 2 NADH + 2 H+ (R00286, EC 1.1.1.22). Catalysed by UDPglucose 6-dehydrogenase: STEHIDRAFT_78635.
  Ethanol <=> Acetaldehyde. Ethanol + NADP+ <=> Acetaldehyde + NADPH + H+ (R00746, EC 1.1.1.2). Catalysed by alcohol dehydrogenase (NADP+): STEHIDRAFT_135765, STEHIDRAFT_156484, STEHIDRAFT_64225, STEHIDRAFT_69515, STEHIDRAFT_72286.
  Ethanol <=> Acetaldehyde. Ethanol + NAD+ <=> Acetaldehyde + NADH + H+ (R00754, EC 1.1.1.1). Catalysed by S-(hydroxymethyl)glutathione dehydrogenase / alcohol dehydrogenase: STEHIDRAFT_122487; alcohol dehydrogenase, propanol-preferring: STEHIDRAFT_101271, STEHIDRAFT_52541, STEHIDRAFT_65594.
  D-Fructose 1-phosphate <=> Glycerone phosphate. D-Fructose 1-phosphate <=> Glycerone phosphate + D-Glyceraldehyde (R02568, EC 4.1.2.13). Catalysed by fructose-bisphosphate aldolase, class I: STEHIDRAFT_58340; fructose-bisphosphate aldolase, class II: STEHIDRAFT_131721, STEHIDRAFT_168130.
  alpha-D-Glucose <=> beta-D-Glucose (R01602, EC 5.1.3.3). Catalysed by aldose 1-epimerase: STEHIDRAFT_121220, STEHIDRAFT_49746, STEHIDRAFT_88884.
  D-Glucono-1,5-lactone <=> D-Gluconic acid. D-Glucono-1,5-lactone + H2O <=> D-Gluconic acid (R01519, EC 3.1.1.17). Catalysed by gluconolactonase: STEHIDRAFT_138260, STEHIDRAFT_45584.
  beta-D-Glucose <=> beta-D-Glucose 6-phosphate. ATP + beta-D-Glucose <=> ADP + beta-D-Glucose 6-phosphate (R01600, EC 2.7.1.1). Catalysed by hexokinase: STEHIDRAFT_146237, STEHIDRAFT_146600.
  alpha-D-Glucose <=> alpha-D-Glucose 6-phosphate. ATP + alpha-D-Glucose <=> ADP + alpha-D-Glucose 6-phosphate (R01786, EC 2.7.1.1). Catalysed by hexokinase: STEHIDRAFT_146237, STEHIDRAFT_146600.
  D-Glucose 1-phosphate <=> alpha-D-Glucose 6-phosphate (R00959, EC 5.4.2.2). Catalysed by phosphoglucomutase: STEHIDRAFT_168706.
  Pyridoxine <=> Pyridoxal. Pyridoxine + NADP+ <=> Pyridoxal + NADPH + H+ (R01708, EC 1.1.1.65). Catalysed by pyridoxine 4-dehydrogenase: STEHIDRAFT_118405, STEHIDRAFT_133138, STEHIDRAFT_136566, STEHIDRAFT_148730, STEHIDRAFT_156725, STEHIDRAFT_45880, STEHIDRAFT_74714.
  Pyridoxamine <=> Pyridoxal. Pyridoxamine + H2O + Oxygen <=> Pyridoxal + Ammonia + Hydrogen peroxide (R01710, EC 1.4.3.5). Catalysed by pyridoxamine 5'-phosphate oxidase: STEHIDRAFT_63546.
  Pyridoxine <=> Pyridoxal. Pyridoxine + Oxygen <=> Pyridoxal + Hydrogen peroxide (R01711, EC 1.4.3.5). Catalysed by pyridoxamine 5'-phosphate oxidase: STEHIDRAFT_63546.
  L-Homoserine <=> O-Phospho-L-homoserine. ATP + L-Homoserine <=> ADP + O-Phospho-L-homoserine (R01771, EC 2.7.1.39). Catalysed by homoserine kinase: STEHIDRAFT_126952.
  O-Phospho-L-homoserine <=> L-Threonine. O-Phospho-L-homoserine + H2O <=> L-Threonine + Orthophosphate (R01466, EC 4.2.3.1). Catalysed by threonine synthase: STEHIDRAFT_78196.
  L-Threonine <=> Glycine. L-Threonine <=> Glycine + Acetaldehyde (R00751, EC 4.1.2.48). Catalysed by threonine aldolase: STEHIDRAFT_117731.
  L-Homoserine <=> L-Aspartate 4-semialdehyde. L-Homoserine + NAD+ <=> L-Aspartate 4-semialdehyde + NADH + H+ (R01773, EC 1.1.1.3). Catalysed by homoserine dehydrogenase: STEHIDRAFT_154697.
  L-Homoserine <=> L-Aspartate 4-semialdehyde. L-Homoserine + NADP+ <=> L-Aspartate 4-semialdehyde + NADPH + H+ (R01775, EC 1.1.1.3). Catalysed by homoserine dehydrogenase: STEHIDRAFT_154697.
  L-Homoserine <=> O-Succinyl-L-homoserine. Succinyl-CoA + L-Homoserine <=> CoA + O-Succinyl-L-homoserine (R01777, EC 2.3.1.46). Catalysed by homoserine O-acetyltransferase/O-succinyltransferase: STEHIDRAFT_46201.
  Pectin <=> Pectate. Pectin + n H2O <=> n Methanol + Pectate (R02362, EC 3.1.1.11). Catalysed by pectinesterase: STEHIDRAFT_136077, STEHIDRAFT_61926, STEHIDRAFT_66281.
  Pectate <=> Digalacturonate. Pectate + H2O <=> Digalacturonate + Pectate (R02360, EC 3.2.1.15). Catalysed by polygalacturonase: STEHIDRAFT_125789, STEHIDRAFT_130790, STEHIDRAFT_159026, STEHIDRAFT_86263, STEHIDRAFT_99168.
  Digalacturonate <=> D-Galacturonate. Digalacturonate + H2O <=> 2 D-Galacturonate (R07413, EC 3.2.1.67). Catalysed by galacturan 1,4-alpha-galacturonidase: STEHIDRAFT_132572, STEHIDRAFT_134513, STEHIDRAFT_150302, STEHIDRAFT_156352, STEHIDRAFT_182885.
  Pectate <=> 4-(4-Deoxy-alpha-D-gluc-4-enuronosyl)-D-galacturonate. Pectate <=> 4-(4-Deoxy-alpha-D-gluc-4-enuronosyl)-D-galacturonate + Pectate (R02361, EC 4.2.2.2). Catalysed by pectate lyase: STEHIDRAFT_63905.
  L-Rhamnofuranose <=> L-Rhamnono-1,4-lactone. L-Rhamnofuranose + NAD+ <=> L-Rhamnono-1,4-lactone + NADH + H+ (R03942, EC 1.1.1.173). Catalysed by L-rhamnose 1-dehydrogenase: STEHIDRAFT_89569.
  epsilon-Caprolactone <=> 6-Hydroxyhexanoic acid. epsilon-Caprolactone + H2O <=> 6-Hydroxyhexanoic acid (R03751, EC 3.1.1.17). Catalysed by gluconolactonase: STEHIDRAFT_138260, STEHIDRAFT_45584.
  6-Hydroxyhexanoic acid <=> Adipate semialdehyde. 6-Hydroxyhexanoic acid + NADP+ <=> Adipate semialdehyde + NADPH + H+ (R05231, EC 1.1.1.2). Catalysed by alcohol dehydrogenase (NADP+): STEHIDRAFT_135765, STEHIDRAFT_156484, STEHIDRAFT_64225, STEHIDRAFT_69515, STEHIDRAFT_72286.
  D-Allose 6-phosphate <=> D-Allulose 6-phosphate (R09030, EC 5.3.1.6). Catalysed by ribose 5-phosphate isomerase B: STEHIDRAFT_98416.
  3-Hydroxy-3-(4-methylpent-3-en-1-yl)glutaryl-CoA <=> 7-Methyl-3-oxo-6-octenoyl-CoA. 3-Hydroxy-3-(4-methylpent-3-en-1-yl)glutaryl-CoA <=> 7-Methyl-3-oxo-6-octenoyl-CoA + Acetate (R08090, EC 4.1.3.4). Catalysed by hydroxymethylglutaryl-CoA lyase: STEHIDRAFT_121185.
  O-Phospho-L-serine <=> 3-Phosphonooxypyruvate. O-Phospho-L-serine + 2-Oxoglutarate <=> 3-Phosphonooxypyruvate + L-Glutamate (R04173, EC 2.6.1.52). Catalysed by phosphoserine aminotransferase: STEHIDRAFT_92510.
  Parathion <=> Paraoxon. Parathion + [Reduced NADPH---hemoprotein reductase] + Oxygen <=> Paraoxon + [Oxidized NADPH---hemoprotein reductase] + Sulfur + H2O (R05259, EC 1.14.14.1). Catalysed by cytochrome P450 / NADPH-cytochrome P450 reductase: STEHIDRAFT_140139.
  Chloroacetaldehyde <=> Chloroacetic acid. Chloroacetaldehyde + NAD+ + H2O <=> Chloroacetic acid + NADH + H+ (R05286, EC 1.2.1.3). Catalysed by aldehyde dehydrogenase (NAD+): STEHIDRAFT_103192, STEHIDRAFT_119720, STEHIDRAFT_123352, STEHIDRAFT_133507, STEHIDRAFT_143336, STEHIDRAFT_151090, STEHIDRAFT_164213, STEHIDRAFT_171478, STEHIDRAFT_88388, STEHIDRAFT_95865.
  trans-3-Chloro-2-propene-1-ol <=> trans-3-Chloroallyl aldehyde. trans-3-Chloro-2-propene-1-ol + NAD+ <=> trans-3-Chloroallyl aldehyde + NADH + H+ (R05233, EC 1.1.1.1). Catalysed by S-(hydroxymethyl)glutathione dehydrogenase / alcohol dehydrogenase: STEHIDRAFT_122487; alcohol dehydrogenase, propanol-preferring: STEHIDRAFT_101271, STEHIDRAFT_52541, STEHIDRAFT_65594.
  trans-3-Chloroallyl aldehyde <=> trans-3-Chloroacrylic acid. trans-3-Chloroallyl aldehyde + H2O <=> trans-3-Chloroacrylic acid + 2 H+ (R05237, EC 1.2.1.3). Catalysed by aldehyde dehydrogenase (NAD+): STEHIDRAFT_103192, STEHIDRAFT_119720, STEHIDRAFT_123352, STEHIDRAFT_133507, STEHIDRAFT_143336, STEHIDRAFT_151090, STEHIDRAFT_164213, STEHIDRAFT_171478, STEHIDRAFT_88388, STEHIDRAFT_95865.
  cis-3-Chloro-2-propene-1-ol <=> cis-3-Chloroallyl aldehyde. cis-3-Chloro-2-propene-1-ol + NAD+ <=> cis-3-Chloroallyl aldehyde + NADH + H+ (R05234, EC 1.1.1.1). Catalysed by S-(hydroxymethyl)glutathione dehydrogenase / alcohol dehydrogenase: STEHIDRAFT_122487; alcohol dehydrogenase, propanol-preferring: STEHIDRAFT_101271, STEHIDRAFT_52541, STEHIDRAFT_65594.
  cis-3-Chloroallyl aldehyde <=> cis-3-Chloroacrylic acid. cis-3-Chloroallyl aldehyde + H2O <=> cis-3-Chloroacrylic acid + 2 H+ (R05238, EC 1.2.1.3). Catalysed by aldehyde dehydrogenase (NAD+): STEHIDRAFT_103192, STEHIDRAFT_119720, STEHIDRAFT_123352, STEHIDRAFT_133507, STEHIDRAFT_143336, STEHIDRAFT_151090, STEHIDRAFT_164213, STEHIDRAFT_171478, STEHIDRAFT_88388, STEHIDRAFT_95865.
  1-Hydroxymethylnaphthalene <=> 1-Naphthaldehyde. 1-Hydroxymethylnaphthalene + NAD+ <=> 1-Naphthaldehyde + NADH + H+ (R06917, EC 1.1.1.1). Catalysed by S-(hydroxymethyl)glutathione dehydrogenase / alcohol dehydrogenase: STEHIDRAFT_122487; alcohol dehydrogenase, propanol-preferring: STEHIDRAFT_101271, STEHIDRAFT_52541, STEHIDRAFT_65594.
  (2-Naphthyl)methanol <=> 2-Naphthaldehyde. (2-Naphthyl)methanol + NAD+ <=> 2-Naphthaldehyde + NADH + H+ (R06927, EC 1.1.1.1). Catalysed by S-(hydroxymethyl)glutathione dehydrogenase / alcohol dehydrogenase: STEHIDRAFT_122487; alcohol dehydrogenase, propanol-preferring: STEHIDRAFT_101271, STEHIDRAFT_52541, STEHIDRAFT_65594.
  2-Phenylacetamide <=> Phenylacetic acid. 2-Phenylacetamide + H2O <=> Phenylacetic acid + Ammonia (R02540, EC 3.5.1.4). Catalysed by amidase: STEHIDRAFT_110482, STEHIDRAFT_127264, STEHIDRAFT_149861, STEHIDRAFT_161610, STEHIDRAFT_59868, STEHIDRAFT_83852, STEHIDRAFT_98529.
  Benzamide <=> Benzoate. Benzamide + H2O <=> Benzoate + Ammonia (R05590, EC 3.5.1.4). Catalysed by amidase: STEHIDRAFT_110482, STEHIDRAFT_127264, STEHIDRAFT_149861, STEHIDRAFT_161610, STEHIDRAFT_59868, STEHIDRAFT_83852, STEHIDRAFT_98529.
  L-Fuconate <=> 2-Dehydro-3-deoxy-L-fuconate. L-Fuconate <=> 2-Dehydro-3-deoxy-L-fuconate + H2O (R03688, EC 4.2.1.68). Catalysed by L-fuconate dehydratase: STEHIDRAFT_119569, STEHIDRAFT_132250.
  L-Rhamnose <=> L-Rhamnono-1,4-lactone. L-Rhamnose + NADP+ <=> L-Rhamnono-1,4-lactone + NADPH + H+ (R10788, EC 1.1.1.377, 1.1.1.378). Catalysed by L-rhamnose 1-dehydrogenase: STEHIDRAFT_89569.
  L-Rhamnose <=> L-Rhamnono-1,4-lactone. L-Rhamnose + NAD+ <=> L-Rhamnono-1,4-lactone + NADH + H+ (R10995, EC 1.1.1.378). Catalysed by L-rhamnose 1-dehydrogenase: STEHIDRAFT_89569.
  Guanidine <=> Carboxyguanidine. ATP + Guanidine + HCO3- <=> ADP + Orthophosphate + Carboxyguanidine (R13626, EC 6.3.4.26). Catalysed by urea/guanidine carboxylase: STEHIDRAFT_60420.

Other genes on the map:
  STEHIDRAFT_91253: CoA-transferase family III [K01796; EC 5.1.99.4]
  STEHIDRAFT_105307: Aldo/keto reductase [K18107; EC 1.1.1.372]

Modules complete in this genome:
  Formaldehyde assimilation, xylulose monophosphate pathway (M00344)
  Pentose phosphate pathway (Pentose phosphate cycle) (M00004)
  Pentose phosphate pathway, oxidative phase, glucose-6P => ribulose-5P (M00006)
  Pentose phosphate pathway, non-oxidative phase, fructose-6P => ribose-5P (M00007)
  Assimilatory sulfate reduction, sulfate => H2S (M00176)
  Assimilatory nitrate reduction, nitrate => ammonia (M00531)
